Pathway: RNA degradation - Metallosphaera sedula MJ1HA
KEGG pathway memj03018
Organism: Metallosphaera sedula MJ1HA (Prokaryotes > Archaea > Thermoproteota > Metallosphaera)
Derived from the reference map by orthology, which does not show that the pathway is active here.
Class: Genetic Information Processing > Folding, sorting and degradation

## Genes
MJ1HA_2125: exosome complex component Csl4 [K07573]
MJ1HA_0146: exosome complex component Rrp4 [K03679]
MJ1HA_0144: exosome complex component Rrp42 [K12589]
MJ1HA_0145: exosome complex component Rrp41 [K11600]
MJ1HA_1900: enolase [K01689; EC 4.2.1.11]
MJ1HA_1944: thermosome subunit alpha [K04077; EC 5.6.1.7]
MJ1HA_2589: thermosome subunit beta [K04077; EC 5.6.1.7]
